S1SBMLmodel (Ilchaffurin/Cobrapy_analysis_internship), a genome-scale metabolic model of Homo sapiens: subsystems with one or two reactions

Objective Function - ATP
1. OF ATP MitoCore Maximum ATP production (ATP hydrolysis)
   H2O + ATP -> ADP + Orthophosphate + H + Biomass  (cytosol)

Objective Function - Heme
1. OF HEME MitoCore Maximum Heme production
   Heme -> Biomass  (mitochondrion)

Objective Function - Lipid synthesis
1. OF LIPID MitoCore Maximum lipid synthesis (Mito Inner Membrane)
   0.4 Phosphatidylcholine + 0.34 Phosphatidylethanolamine + 0.3 Phosphatidylserine + 0.18 Cardiolipin -> Biomass  (mitochondrion)

Objective Function - Protein Synthesis
1. OF PROTEIN MitoCore Maxmium production of amino acids for protein synthesis
   0.19 L-Histidine + 0.43 L-Isoleucine + 0.82 L-Leucine + 0.89 L-Lysine + 0.23 L-Methionine + 0.39 L-Phenylalanine + 0.47 L-Threonine + 0.02 L-Tryptophan + 0.53 L-Valine + 0.54 L-Arginine + 0.53 L-Aspartate + 0.07 L-Cysteine + 0.58 L-Glutamate + 0.49 L-Glutamine + 0.81 Glycine + 0.62 L-Proline + 0.59 L-Serine + 0.24 L-Tyrosine + 0.42 L-Asparagine + 0.76 L-Alanine -> Biomass  (mitochondrion)

Electron transport chain CI
1. CI MitoCore NADH dehydrogenase, EC 1.6.5.3, 1.6.5.8, 1.6.5.9
   H [mitochondrion] + 3.996 Proton Motive Force [mitochondrion] + NADH [mitochondrion] + 0.999 Ubiquinone [mitochondrion] + 0.002 Oxygen [mitochondrion] <-> 3.996 Proton Motive Force [cytosol] + NAD [mitochondrion] + 0.999 Ubiquinol [mitochondrion] + 0.002 O2.- [mitochondrion]
   Genes: NDUFS7 and NDUFS8 and NDUFV2 and NDUFS3 and NDUFS2 and NDUFV1 and NDUFS1 and MT-ND1 and MT-ND2 and MT-ND3 and MT-ND4 and MT-ND4L and MT-ND5 and MT-ND6 and NDUFS6 and NDUFA12 and NDUFS4 and NDUFA9 and NDUFAB1 and NDUFA2 and NDUFB3 and NDUFA5 and NDUFA6 and NDUFA11 and NDUFB11 and NDUFS5 and NDUFB4 and NDUFA13 and NDUFB7 and NDUFA8 and NDUFB9 and NDUFB10 and NDUFB8 and NDUFC2 and NDUFB2 and NDUFA7 and NDUFA3 and COXFA4 and NDUFB5 and NDUFB1 and NDUFC1 and NDUFA10 and COXFA4L2 and NDUFV3 and NDUFB6

Electron transport chain CII
1. CII MitoCore succinate dehydrogenase, EC 1.3.5.1
   Ubiquinone + Succinate <-> Ubiquinol + Fumarate  (mitochondrion)
   Genes: SDHA and SDHB and SDHC

Electron transport chain CIII
1. CIII MitoCore cytochrome c reductase, EC 1.10.2.2
   2 Proton Motive Force [mitochondrion] + 2 Ferricytochrome c [mitochondrion] + Ubiquinol [mitochondrion] <-> 4 Proton Motive Force [cytosol] + Ubiquinone [mitochondrion] + 2 Ferrocytochrome c [mitochondrion]
   Genes: MT-CYB and CYC1 and CYCS and UQCRFS1 and UQCRB and UQCRH and UQCRC2 and UQCRC1 and UQCR11 and UQCR10 and TTC19

Electron transport chain CIV
1. CIV MitoCore cytochrome c oxidase, EC 1.9.3.1
   Oxygen [mitochondrion] + 4 Ferrocytochrome c [mitochondrion] + 8 Proton Motive Force [mitochondrion] -> 2 H2O [mitochondrion] + 4 Proton Motive Force [cytosol] + 4 Ferricytochrome c [mitochondrion]
   Genes: MT-CO1 and MT-CO2 and MT-CO3 and COX4I1 and COX4I2 and COX5A and COX5B and COX6A1 and COX6A2 and COX6B1 and COX6B2 and COX6C and COX7A1 and COX7A2 and COX7A2L and COX7B and COX7C and COX7A2L and COX8A and COX8C

Electron transport chain CV
1. CV MitoCore ATP synthase, EC 3.6.3.14, 3.6.3.10, 3.6.3.6
   H [mitochondrion] + 2.7 Proton Motive Force [cytosol] + ADP [mitochondrion] + Orthophosphate [mitochondrion] <-> H2O [mitochondrion] + 2.7 Proton Motive Force [mitochondrion] + ATP [mitochondrion]
   Genes: ATP5F1A and ATP5F1B and ATP5F1C and ATP5F1D and ATP5F1E and ATP5PB and (ATP5MC1 or ATP5MC2 or ATP5MC3) and ATP5PD and ATP5ME and ATP5PF and ATP5MF and ATP5MG and ATP5MGL and ATP5PO and MT-ATP6 and MT-ATP8

Reductive carboxylation
1. ICDHy Isocitrate + NADP(+) -> 2-oxoglutarate + CO(2) + NADPH, EC 1.1.1.42
   NADPH + 2-Oxoglutarate + CO2 -> NADP + Isocitrate  (cytosol)
   Genes: IDH1
2. ACONT Citrate -> Isocitrate, EC 4.2.1.3
   Citrate <-> Isocitrate  (cytosol)
   Genes: ACO1

Reductive carboxylation / Acetyl-CoA production for biosynthesis
1. ACITL ATP + Citrate + CoA --> ADP + Orthophosphate + Acetyl-CoA + Oxaloacetate, EC 2.3.3.8
   ATP + CoA + Citrate -> ADP + Orthophosphate + Acetyl-CoA + Oxaloacetate  (cytosol)
   Genes: ACLY

Glycerol phosphate shuttle
1. G3PD1 sn-Glycerol 3-phosphate + NAD+ --> Glycerone phosphate + NADH + H+, EC 1.1.1.8
   NAD + sn-Glycerol 3-phosphate <-> H + NADH + Glycerone phosphate  (cytosol)
   Genes: GPD1 or GPD1L
2. r0205 sn-Glycerol 3-phosphate + Ubiquinone --> Glycerone phosphate + Ubiquinol, EC 1.1.5.3
   Ubiquinone [mitochondrion] + sn-Glycerol 3-phosphate [cytosol] -> Glycerone phosphate [cytosol] + Ubiquinol [mitochondrion]
   Genes: GPD2

FA and ketone body metabolism / Ketogenesis
1. ACACT1rm 2 Acetyl-CoA --> CoA + Acetoacetyl-CoA, EC 2.3.1.9
   2 Acetyl-CoA <-> CoA + Acetoacetyl-CoA  (mitochondrion)
   Genes: ACAT1

Butanoate metabolism
1. FACOAL40im ATP + Butanoic acid + CoA --> AMP + Diphosphate + Butanoyl-CoA, EC 6.2.1.2
   ATP + CoA + Butanoic acid -> AMP + Diphosphate + Butanoyl-CoA  (mitochondrion)
   Genes: ACSM3 or ACSM6

Ketone bodies - degradation
1. BDHm (R)-3-Hydroxybutanoate + NAD+ --> Acetoacetate + NADH + H+, EC 1.1.1.30
   NAD + (R)-3-Hydroxybutanoate <-> H + NADH + Acetoacetate  (mitochondrion)
   Genes: BDH1
2. OCOAT1m Succinyl-CoA + Acetoacetate --> Succinate + Acetoacetyl-CoA, EC 2.8.3.5
   Acetoacetate + Succinyl-CoA <-> Acetoacetyl-CoA + Succinate  (mitochondrion)
   Genes: OXCT1

Ketogenesis
1. HMGCOASim Acetyl-CoA + H2O + Acetoacetyl-CoA --> S)-3-Hydroxy-3-methylglutaryl-CoA + CoA, EC 2.3.3.10
   H2O + Acetyl-CoA + Acetoacetyl-CoA -> H + CoA + (S)-3-Hydroxy-3-methylglutaryl-CoA  (mitochondrion)
   Genes: HMGCS2 Closed in the default model.

Ketogenesis / Leucine degradation
1. HMGLm (S)-3-Hydroxy-3-methylglutaryl-CoA --> Acetyl-CoA + Acetoacetate, EC 4.1.3.4
   (S)-3-Hydroxy-3-methylglutaryl-CoA -> Acetyl-CoA + Acetoacetate  (mitochondrion)
   Genes: HMGCL

Propanoate synthesis
1. MMCDm (S)-Methylmalonyl-CoA --> Propanoyl-CoA + CO2, EC 4.1.1.41
   H + (S)-Methylmalonyl-CoA -> CO2 + Propanoyl-CoA  (mitochondrion)
   Genes: ECHDC1
2. RE2649M H20 + Propanoyl-CoA  -> Propanoate + CoA + H+, EC 3.1.2.2
   H2O + Propanoyl-CoA <-> H + CoA + Propanoate  (mitochondrion)
   Genes: ACOT2

Threonine degradation
1. THRD L L-Threonine --> 2-Oxobutanoate + Ammonia, EC 4.3.1.19
   L-Threonine -> Ammonia + 2-Oxobutanoate  (cytosol)
   Genes: SDS or SDSL
2. r1155 2-oxobutanoate transport into mitochondrion
   H [cytosol] + 0.18 Proton Motive Force [cytosol] + 2-Oxobutanoate [cytosol] -> H [mitochondrion] + 0.18 Proton Motive Force [mitochondrion] + 2-Oxobutanoate [mitochondrion]
   Genes: unknown gene

Threonine and Methionine degradation
1. r1154 2-Oxobutanoate + CoA + NAD+ --> Propanoyl-CoA + NADH + CO2, EC 1.2.4.4, 2.3.1.168, 1.8.1.4
   NAD + 2-Oxobutanoate + CoA -> NADH + CO2 + Propanoyl-CoA  (mitochondrion)
   Genes: BCKDHA and BCKDHB and DBT and DLD
2. 2HBO 2-Hydroxybutanoic acid + NAD+ --> 2-Oxobutanoate + NADH + H+, EC 1.1.1.27
   NAD + 2-Hydroxybutanoic acid <-> H + NADH + 2-Oxobutanoate  (cytosol)
   Genes: LDHB

Methionine and Serine degradation
1. CYSTS L-Serine + L-Homocysteine --> L-Cystathionine + H2O, EC 4.2.1.22
   Homocysteine + L-Serine <-> H2O + L-Cystathionine  (cytosol)
   Genes: CBS
2. CYSTGL L-Cystathionine + H2O --> L-Cysteine + Ammonia + 2-Oxobutanoate, EC 4.4.1.1
   H2O + L-Cystathionine -> Ammonia + 2-Oxobutanoate + L-Cysteine  (cytosol)
   Genes: CTH

Cysteine degradation III
1. r0193 L-Cysteine + H2O --> Hydrogen sulfide + Pyruvate + Ammonia, EC 4.4.1.1
   H2O + L-Cysteine -> Ammonia + H + Pyruvate + Hydrogen sulfide  (cytosol)
   Genes: CTH

Tryptophan / Lysine Metabolism
1. 2OXOADOXm 2-Oxoadipate + CoA + NAD+ --> Glutaryl-CoA + CO2 + NADH + H+, EC 1.2.4.2, 2.3.1.61, 1.8.1.4
   NAD + 2-Oxoadipate + CoA -> NADH + CO2 + Glutaryl-CoA  (mitochondrion)
   Genes: OGDH and DLST and DLD
2. r0541 Glutaryl-CoA + Q --> QH2 + Crotonoyl-CoA + CO2, EC 1.3.8.6
   H + Glutaryl-CoA + Ubiquinone -> CO2 + Crotonoyl-CoA + Ubiquinol  (mitochondrion)
   Genes: GCDH

Proline degradation
1. PROD2mB MitoCore Proline + Q --> (S)-1-Pyrroline-5-carboxylate + QH2, EC 1.5.5.2
   Ubiquinone + L-Proline -> H + Ubiquinol + (S)-1-Pyrroline-5-carboxylate  (mitochondrion)
   Genes: PRODH

Proline degradation/synthesis
1. G5SADrm L-Glutamate 5-semialdehyde --> (S)-1-Pyrroline-5-carboxylate + H2O
   L-Glutamate 5-semialdehyde <-> H2O + H + (S)-1-Pyrroline-5-carboxylate  (mitochondrion)
   Genes: Non-Enzymatic

Proline / ornithine degradation
1. r0074 L-Glutamate 5-semialdehyde + NAD+ + H2O --> L-Glutamate + NADH + H+, EC 1.2.1.88
   H2O + NAD + L-Glutamate 5-semialdehyde -> 2 H + NADH + L-Glutamate  (mitochondrion)
   Genes: ALDH4A1

Ornithine degradation
1. ORNTArm L-Ornithine + 2-Oxoglutarate --> L-Glutamate 5-semialdehyde + L-Glutamate, EC 2.6.1.13
   2-Oxoglutarate + L-Ornithine <-> L-Glutamate + L-Glutamate 5-semialdehyde  (mitochondrion)
   Genes: OAT

GABA shunt - transport
1. 4ABUTtm 4-aminobutanoate (GABA) mitochondrial transport
   4-Aminobutanoate [cytosol] <-> 4-Aminobutanoate [mitochondrion]
   Genes: unknown gene

Glutamate degradation/synthesis
1. GLUDxm L-Glutamate + NAD+ + H2O --> 2-Oxoglutarate + NH3 + NADH + H+, EC 1.4.1.3
   H2O + NAD + L-Glutamate -> Ammonia + H + NADH + 2-Oxoglutarate  (mitochondrion)
   Genes: GLUD1 or GLUD2
2. GLUDym L-Glutamate + NADP+ + H2O --> 2-Oxoglutarate + NH3 + NADPH + H+, EC 1.4.1.3
   H2O + NADP + L-Glutamate -> Ammonia + H + NADPH + 2-Oxoglutarate  (mitochondrion)
   Genes: GLUD1 or GLUD2

Glutamate degradation/synthesis - cytosolic
1. GLUDxi L-Glutamate + NAD+ + H2O --> 2-Oxoglutarate + NH3 + NADH + H+, EC 1.4.1.3
   H2O + NAD + L-Glutamate -> Ammonia + H + NADH + 2-Oxoglutarate  (cytosol)
   Genes: GLUD1
2. GLUDy L-Glutamate + NADP+ + H2O --> 2-Oxoglutarate + NH3 + NADPH + H+, EC 1.4.1.3
   H2O + NADP + L-Glutamate -> Ammonia + H + NADPH + 2-Oxoglutarate  (cytosol)
   Genes: GLUD1

Glutamine synthesis
1. GLNS ATP + L-Glutamate + NH3 --> ADP + Orthophosphate + L-Glutamine, EC 6.3.1.2
   Ammonia + ATP + L-Glutamate -> H + ADP + Orthophosphate + L-Glutamine  (cytosol)
   Genes: GLUL

Glutamine degradation
1. GLUNm L-Glutamine + H2O --> L-Glutamate + NH3, EC 3.5.1.2
   H2O + L-Glutamine -> Ammonia + L-Glutamate  (mitochondrion)
   Genes: GLS or GLS2

Glutamine degradation - cytosolic
1. GLUN MitoCore L-Glutamine + H2O --> L-Glutamate + NH3, EC 3.5.1.2
   H2O + L-Glutamine -> Ammonia + L-Glutamate  (cytosol)
   Genes: GLS or CAD

Serine degradation
1. r0060 L-Serine --> Pyruvate + Ammonia, EC 4.3.1.17, 4.3.1.19
   L-Serine -> Ammonia + Pyruvate  (cytosol)
   Genes: SDS or SRR or SDSL

Citrulline biosynthesis
1. CBPSam 2 ATP + Ammonia + HCO3 --> 2 ADP + Orthophosphate + Carbamoyl phosphate, EC 6.3.4.16
   Ammonia + 2 ATP + HCO3- -> 2 H + 2 ADP + Orthophosphate + Carbamoyl phosphate  (mitochondrion)
   Genes: CPS1
2. OCBTm Carbamoyl phosphate + L-Ornithine --> Orthophosphate + L-Citrulline, EC 2.1.3.3
   L-Ornithine + Carbamoyl phosphate -> H + Orthophosphate + L-Citrulline  (mitochondrion)
   Genes: OTC

NOS Signalling
1. NOS1 L-Arginine + Oxygen + NADPH + H+ --> N-(omega)-Hydroxyarginine + NADP+ + H2O, EC 1.14.13.39
   Oxygen + H + NADPH + L-Arginine -> H2O + NADP + N(omega)-Hydroxyarginine  (cytosol)
   Genes: NOS2
2. NOS2 NADPH + 2 N-(omega)-Hydroxyarginine + 2 Oxygen + H+ --> NADP+ + 2 Nitric oxide + 2 L-Citrulline + 2 H2O, EC 1.14.13.39
   Oxygen + NADPH + N(omega)-Hydroxyarginine -> H2O + H + NADP + L-Citrulline + Nitric oxide  (cytosol)
   Genes: NOS2

Glutathione degradation
1. r0129 Glutathione + H2O --> Cys-Gly + L-Glutamate, EC 3.4.19.13
   H2O + Glutathione -> L-Glutamate + Cys-Gly  (cytosol)
   Genes: GGT6 or GGT7
2. AMPTASECG Cys-Gly + H2O --> L-Cysteine + Glycine, EC 3.4.11.2
   H2O + Cys-Gly -> Glycine + L-Cysteine  (cytosol)
   Genes: ANPEP

Glutathione synthesis
1. GLUCYS ATP + L-Glutamate + L-Cysteine --> ADP + Orthophosphate + gamma-L-Glutamyl-L-cysteine, EC 6.3.2.2
   ATP + L-Glutamate + L-Cysteine -> H + ADP + Orthophosphate + gamma-L-Glutamyl-L-cysteine  (cytosol)
   Genes: GCLC
2. GTHS ATP + gamma-L-Glutamyl-L-cysteine + Glycine --> ADP + Orthophosphate + Glutathione, EC 6.3.2.3
   ATP + Glycine + gamma-L-Glutamyl-L-cysteine -> H + ADP + Orthophosphate + Glutathione  (cytosol)
   Genes: GSS

Phenylalanine degradation
1. r0399 Tetrahydrobiopterin + L-Phenylalanine + Oxygen --> Dihydrobiopterin + L-Tyrosine + H2O, EC 1.14.16.1
   Oxygen + Tetrahydrobiopterin + L-Phenylalanine -> H2O + Dihydrobiopterin + L-Tyrosine  (cytosol)
   Genes: PAH
2. DHPR Dihydrobiopterin + NADH + H+ --> Tetrahydrobiopterin + NAD+, EC 1.5.1.34
   H + NADH + Dihydrobiopterin <-> NAD + Tetrahydrobiopterin  (cytosol)
   Genes: QDPR

Asparagine synthesis
1. ASNS1 ATP + L-Aspartate + L-Glutamine + H2O --> AMP + Diphosphate + L-Asparagine + L-Glutamate, EC 6.3.5.4
   H2O + ATP + L-Aspartate + L-Glutamine -> H + L-Glutamate + AMP + Diphosphate + L-Asparagine  (cytosol)
   Genes: ASNS

Asparagine degradation
1. r0127 L-Asparagine + H2O --> L-Aspartate + Ammonia, EC 3.5.1.1
   H2O + L-Asparagine -> Ammonia + L-Aspartate  (cytosol)
   Genes: ASPG

Beta-alanine synthesis
1. ASP1DC L-Aspartate --> beta-Alanine + CO2, EC 4.1.1.11
   H + L-Aspartate -> CO2 + beta-Alanine  (cytosol)
   Genes: GADL1 Closed in the default model.

Creatine ATP buffer
1. CKc ATP + Creatine --> ADP + Phosphocreatine, EC 2.7.3.2
   ATP + Creatine <-> ADP + Phosphocreatine  (cytosol)
   Genes: CKB or CKM
2. CK ATP + Creatine --> ADP + Phosphocreatine, EC 2.7.3.2
   ATP + Creatine <-> ADP + Phosphocreatine  (mitochondrion)
   Genes: CKMT2

Acetate production
1. ACOAHi Acetyl-CoA + H2O --> CoA + Acetate, EC 3.1.2.1
   H2O + Acetyl-CoA -> H + CoA + Acetate  (cytosol)
   Genes: ACOT12